One subsystem of KBase model GCF_000255115.2, a genome-scale metabolic model of Desulfosporosinus acidiphilus SJ4: 11 reactions and 15 genes.
The model file names no subsystems; reactions are grouped by the subsystem or pathway that their identifiers have in BiGG, VMH, KEGG or MetaCyc, so a group may be only a fragment of its pathway.

1. N-Acetyl-D-glucosamine-6-phosphate amidohydrolase, EC 3.5.1.25
   H2O + N-Acetyl-D-glucosamine 6-phosphate ⇌ Acetate + D-Glucosamine phosphate  (cytosol)
   Genes: DESACI_RS17255

2. D-Glucosamine 1-phosphate 1,6-phosphomutase, EC 5.4.2.10
   D-Glucosamine1-phosphate ⇌ D-Glucosamine phosphate  (cytosol)
   Genes: DESACI_RS14255 and DESACI_RS03100

3. UDP-6-sulfo-6-deoxyglucose sulfohydrolase, EC 3.13.1.1
   UDP-glucose + Sulfite ⇌ H2O + UDP-6-sulfoquinovose  (cytosol)
   Genes: DESACI_RS13335

4. UDP-N-acetylmuramate:NADP+ oxidoreductase, EC 1.1.1.158, 1.3.1.98
   NADP + UDP-MurNAc ⇌ NADPH + H+ + UDP-N-acetylglucosamine enolpyruvate  (cytosol)
   Genes: DESACI_RS17935

5. Phosphoenolpyruvate:UDP-N-acetyl-D-glucosamine 1-carboxyvinyl-transferase, EC 2.5.1.7
   UDP-N-acetylglucosamine + Phosphoenolpyruvate ⇌ Phosphate + UDP-N-acetylglucosamine enolpyruvate  (cytosol)
   Genes: DESACI_RS17930 and DESACI_RS22035

6. Acetyl-CoA:D-glucosamine-1-phosphate N-acetyltransferase, EC 2.3.1.157
   Acetyl-CoA + D-Glucosamine1-phosphate → CoA + H+ + N-Acetyl-D-glucosamine1-phosphate  (cytosol)
   Genes: DESACI_RS00270

7. UTP:N-acetyl-alpha-D-glucosamine-1-phosphate uridylyltransferase, EC 2.7.7.23
   UTP + N-Acetyl-D-glucosamine1-phosphate ⇌ PPi + UDP-N-acetylglucosamine  (cytosol)
   Genes: DESACI_RS00270

8. UDP-N-acetyl-D-glucosamine 2-epimerase, EC 3.2.1.183, 5.1.3.14
   H2O + UDP-N-acetylglucosamine → UDP + N-Acetyl-D-mannosamine  (cytosol)
   Genes: DESACI_RS21175 and DESACI_RS22095 and DESACI_RS03065

9. phosphoenolpyruvate:N-acetyl-D-mannosamine C-(1-carboxyvinyl)transferase (phosphate-hydrolysing, 2-carboxy-2-oxoethyl-forming), EC 2.5.1.56, 4.1.3.19
   H2O + Phosphoenolpyruvate + N-Acetyl-D-mannosamine → Phosphate + Neu5Ac  (cytosol)
   Genes: DESACI_RS18340

10. UDP-N-acetyl-D-glucosamine 4-epimerase, EC 5.1.3.2, 5.1.3.7
   UDP-N-acetylglucosamine ⇌ UDP-N-acetyl-D-galactosamine  (cytosol)
   Genes: DESACI_RS05025 and DESACI_RS02970 and DESACI_RS18365

11. UDP-N-acetyl-D-glucosamine 2-epimerase, EC 5.1.3.14
   UDP-N-acetylglucosamine ⇌ UDP-N-acetyl-D-mannosamine  (cytosol)
   Genes: DESACI_RS03065 and DESACI_RS22095 and DESACI_RS21175

Genes: DESACI_RS21175, DESACI_RS22095, DESACI_RS03065, DESACI_RS05025, DESACI_RS02970, DESACI_RS18365, DESACI_RS17255, DESACI_RS18340, DESACI_RS13335, DESACI_RS17935, DESACI_RS17930, DESACI_RS22035, DESACI_RS00270, DESACI_RS14255, DESACI_RS03100

Subsystem: Amino sugar and nucleotide sugar metabolism